Pathway: Citrate cycle (TCA cycle) - Rhodococcus sp. ZPP
KEGG pathway rhzp00020
Organism: Rhodococcus sp. ZPP (Prokaryotes > Bacteria > Actinomycetota > Rhodococcus)
Genes are placed on KEGG's reference pathway by orthology. The organism may not use every step.
Only part of this genome's gene assignments is listed here.
Class: Metabolism > Carbohydrate metabolism

The citrate cycle (TCA cycle, Krebs cycle) is an important aerobic pathway for the final steps of the oxidation of carbohydrates and fatty acids. The cycle starts with acetyl-CoA, the activated form of acetate, derived from glycolysis and pyruvate oxidation for carbohydrates and from beta oxidation of fatty acids. The two-carbon acetyl group in acetyl-CoA is transferred to the four-carbon compound of oxaloacetate to form the six-carbon compound of citrate. In a series of reactions two carbons in citrate are oxidized to CO2 and the reaction pathway supplies NADH for use in the oxidative phosphorylation and other metabolic processes. The pathway also supplies important precursor metabolites including 2-oxoglutarate. At the end of the cycle the remaining four-carbon part is transformed back to oxaloacetate. According to the genome sequence data, many organisms seem to lack genes for the full cycle, but contain genes for specific segments.

Citrate cycle, second carbon oxidation, 2-oxoglutarate => oxaloacetate (module M00011, complete in this genome):
1. 2-Oxoglutarate + Enzyme N6-(lipoyl)lysine => [Dihydrolipoyllysine-residue succinyltransferase] S-succinyldihydrolipoyllysine. Reaction R00621 then R03316 or R01700.
2. [Dihydrolipoyllysine-residue succinyltransferase] S-succinyldihydrolipoyllysine <=> Succinyl-CoA + Enzyme N6-(dihydrolipoyl)lysine. Reaction R02570.
3. Enzyme N6-(dihydrolipoyl)lysine <=> Enzyme N6-(lipoyl)lysine. Enzyme N6-(dihydrolipoyl)lysine + NAD+ <=> Enzyme N6-(lipoyl)lysine + NADH + H+ (R07618, EC 1.8.1.4). Catalysed by dihydrolipoyl dehydrogenase: lpdA (HYG77_08400), lpdA (HYG77_17245).
  Alternative to steps 1-2: 2-Oxoglutarate <=> Succinyl-CoA. 2 Reduced ferredoxin + Succinyl-CoA + CO2 + 2 H+ <=> 2 Oxidized ferredoxin + 2-Oxoglutarate + CoA (R01197, EC 1.2.7.11, 1.2.7.3). Catalysed by 2-oxoglutarate/2-oxoacid ferredoxin oxidoreductase subunit beta: HYG77_19205.
4. Succinyl-CoA <=> Succinate. ATP + Succinate + CoA <=> ADP + Orthophosphate + Succinyl-CoA (R00405, EC 6.2.1.5). Catalysed by succinyl-CoA synthetase alpha subunit: sucD (HYG77_23160); succinyl-CoA synthetase beta subunit: sucC (HYG77_23155).
5. Succinate <=> Fumarate. Quinone + Succinate <=> Hydroquinone + Fumarate (R02164, EC 1.3.5.1). Catalysed by succinate dehydrogenase flavoprotein subunit: HYG77_27555.
6. Fumarate <=> (S)-Malate. (S)-Malate <=> Fumarate + H2O (R01082, EC 4.2.1.2). Catalysed by fumarate hydratase, class I: HYG77_25945.
7. (S)-Malate => Oxaloacetate. Reaction R00342 or R00361.

Citrate cycle, first carbon oxidation, oxaloacetate => 2-oxoglutarate (module M00010, complete in this genome):
1. Oxaloacetate + Acetyl-CoA <=> Citrate. Citrate + CoA <=> Acetyl-CoA + H2O + Oxaloacetate (R00351, EC 2.3.3.1). Catalysed by citrate synthase: HYG77_09300, HYG77_34825.
2. Citrate <=> Isocitrate. Reaction R01325 then R01900 or R01324.
3. Isocitrate => 2-Oxoglutarate. Isocitrate + NADP+ <=> Oxalosuccinate + NADPH + H+ (R01899, EC 1.1.1.42). Catalysed by isocitrate dehydrogenase: HYG77_27510. Then: Oxalosuccinate <=> 2-Oxoglutarate + CO2 (R00268, EC 1.1.1.42). Catalysed by isocitrate dehydrogenase: HYG77_27510. Alternatively: Isocitrate + NADP+ <=> 2-Oxoglutarate + CO2 + NADPH + H+ (R00267, EC 1.1.1.42). Catalysed by isocitrate dehydrogenase: HYG77_27510.

Further reactions:
  Pyruvate <=> Acetyl-CoA. 2 Reduced ferredoxin + Acetyl-CoA + CO2 + 2 H+ <=> 2 Oxidized ferredoxin + Pyruvate + CoA (R01196, EC 1.2.7.11). Catalysed by 2-oxoglutarate/2-oxoacid ferredoxin oxidoreductase subunit beta: HYG77_19205.
  Pyruvate + Thiamin diphosphate => 2-(alpha-Hydroxyethyl)thiamine diphosphate. Pyruvate + Thiamin diphosphate <=> 2-(alpha-Hydroxyethyl)thiamine diphosphate + CO2 (R00014, EC 1.2.4.1). Catalysed by pyruvate dehydrogenase E1 component: HYG77_01240, HYG77_14775.
  2-(alpha-Hydroxyethyl)thiamine diphosphate + Enzyme N6-(lipoyl)lysine <=> [Dihydrolipoyllysine-residue acetyltransferase] S-acetyldihydrolipoyllysine + Thiamin diphosphate (R03270, EC 1.2.4.1). Catalysed by pyruvate dehydrogenase E1 component: HYG77_01240, HYG77_14775.
  Oxaloacetate => Phosphoenolpyruvate. GTP + Oxaloacetate <=> GDP + Phosphoenolpyruvate + CO2 (R00431, EC 4.1.1.32). Catalysed by phosphoenolpyruvate carboxykinase (GTP): HYG77_20760.
  Oxaloacetate => Phosphoenolpyruvate. ITP + Oxaloacetate <=> IDP + Phosphoenolpyruvate + CO2 (R00726, EC 4.1.1.32). Catalysed by phosphoenolpyruvate carboxykinase (GTP): HYG77_20760.
  Pyruvate => Oxaloacetate. ATP + Pyruvate + HCO3- <=> ADP + Orthophosphate + Oxaloacetate (R00344, EC 6.4.1.1). Catalysed by pyruvate carboxylase: HYG77_28885.

Modules complete in this genome:
  Citrate cycle, first carbon oxidation, oxaloacetate => 2-oxoglutarate (M00010)
  Citrate cycle, second carbon oxidation, 2-oxoglutarate => oxaloacetate (M00011)
  Gluconeogenesis, oxaloacetate => fructose-6P (M00003)
